Pyruvate metabolism in Brachyspira pilosicoli 95 1000
Subsystem of AGORA2 Brachyspira pilosicoli 95 1000, a genome-scale metabolic model of Brachyspira pilosicoli 95 1000, version 2.01. It holds 20 reactions and 23 genes.

1. aldehyde dehydrogenase (aminoacetaldehyde, nad[c]), EC 1.2.1.3
   Aminoacetaldehyde + Water + Nicotinamide adenine dinucleotide ⇌ Glycine + 2 proton + Nicotinamide adenine dinucleotide - reduced  (cytosol)
   Genes: BP951000_RS10930 or BP951000_RS10930 [WP_013245135.1]

2. acetate kinase, EC 2.7.2.1
   Acetate + ATP ⇌ Acetyl phosphate + ADP  (cytosol)
   Genes: BP951000_RS00380 [WP_014933245.1] or BP951000_RS00380

3. phosphotransacetylase, EC 2.3.1.8
   Acetyl-CoA + hydrogenphosphate ⇌ Acetyl phosphate + Coenzyme A  (cytosol)
   Genes: pta [BP951000_RS10785] or pta [WP_013245105.1]

4. (R)-Acetoin racemase
   (R)-Acetoin ⇌ (S)-Acetoin  (cytosol)
   Genes: rpe [WP_013243273.1] or rpe [BP951000_RS01520]

5. (S)-alpha-hydroxyglutarate dehydrogenase
   Nicotinamide adenine dinucleotide + (S)-2-Hydroxyglutarate ⇌ 2-Oxoglutarate + proton + Nicotinamide adenine dinucleotide - reduced  (cytosol)
   Genes: serA [WP_013243326.1]

6. alcohol dehydrogenase (glycerol), EC 1.1.1.1
   D-Glyceraldehyde + proton + Nicotinamide adenine dinucleotide - reduced ⇌ Glycerol + Nicotinamide adenine dinucleotide  (cytosol)
   Genes: BP951000_RS02380 or BP951000_RS05215 or BP951000_RS03680 or BP951000_RS03850 or BP951000_RS05215 [WP_013244005.1] or BP951000_RS03850 [WP_013243738.1] or adhE [BP951000_RS08255]

7. alcohol dehydrogenase (butanol), EC 1.1.1.-
   butanol + Nicotinamide adenine dinucleotide ⇌ Butanal + proton + Nicotinamide adenine dinucleotide - reduced  (cytosol)
   Genes: unknown gene and BP951000_RS04235

8. Hydroxyacylglutathione Hydrolase, EC 3.1.2.6
   Water + (R)-S-lactoylglutathionate(1-) → Reduced glutathione + proton + D-lactate  (cytosol)
   Genes: BP951000_RS08230

9. S lactate acetaldehyde lyase formate forming
   L-lactate → Acetaldehyde + Formate  (cytosol)
   Genes: deoC [BP951000_RS08915]

10. acetaldehyde dehydrogenase (acetylating), EC 1.2.1.10
   Acetaldehyde + Coenzyme A + Nicotinamide adenine dinucleotide ⇌ Acetyl-CoA + proton + Nicotinamide adenine dinucleotide - reduced  (cytosol)
   Genes: adhE [BP951000_RS08255]

11. Acetyl-CoA:carbon-dioxide ligase (ADP-forming), EC 6.4.1.2
   Acetyl-CoA + Carboxybiotin-carboxyl-carrier protein → Holocarboxylase (biotin covalent bound to Lys residue of apoC) + Malonyl-CoA  (cytosol)
   Genes: BP951000_RS04875 and BP951000_RS04875

12. Pyruvate-flavodoxin oxidoreductase (EC 1.2.7.-), EC 1.2.7.1
   Acetyl-CoA + Carbon dioxide + Reduced ferredoxin ⇌ Coenzyme A + Oxidized ferredoxin + proton + Pyruvate  (cytosol)
   Genes: BP951000_RS04575 or BP951000_RS04570 or BP951000_RS04570 or BP951000_RS04575

13. pyruvate oxidase, EC 1.2.3.3
   proton + O2 + hydrogenphosphate + Pyruvate → Acetyl phosphate + Carbon dioxide + Hydrogen peroxide  (cytosol)
   Genes: BP951000_RS04575 [WP_014933835.1]

14. Lactaldehyde reductase (glycolaldehyde)
   glycolaldehyde + proton + Nicotinamide adenine dinucleotide - reduced ⇌ 1,2-Ethanediol + Nicotinamide adenine dinucleotide  (cytosol)
   Genes: fucO [WP_013243102.1] or fucO [BP951000_RS00680]

15. L-Lactate dehydrogenase, irreversible
   2 Ferricytochrome c + L-lactate → 2 Ferrocytochrome C + 2 proton + Pyruvate  (cytosol)
   Genes: BP951000_RS11100 or BP951000_RS02680 or BP951000_RS08090 or BP951000_RS11100 [WP_013245170.1]

16. L-Lactate dehydrogenase (ubiquinone), EC 1.1.2.3
   L-lactate + Ubiquinone-8 → Pyruvate + Ubiquinol-8  (cytosol)
   Genes: BP951000_RS02680 or BP951000_RS11100 [WP_013245170.1] or BP951000_RS08090 or BP951000_RS11100

17. L-Lactate dehydrogenase (menaquinone), EC 1.1.2.3
   L-lactate + Menaquinone 8 → Menaquinol 8 + Pyruvate  (cytosol)
   Genes: BP951000_RS11100 or BP951000_RS02680 or BP951000_RS08090 or BP951000_RS11100 [WP_013245170.1]

18. Malic Enzyme (NADP), EC 1.1.1.40
   L-malate + Nicotinamide adenine dinucleotide phosphate → Carbon dioxide + Nicotinamide adenine dinucleotide phosphate - reduced + Pyruvate  (cytosol)
   Genes: BP951000_RS08580

19. phosphoenolpyruvate carboxylase, reversible, EC 4.1.1.31
   proton + Oxaloacetate + hydrogenphosphate ⇌ Carbon dioxide + Water + Phosphoenolpyruvate  (cytosol)
   Genes: BP951000_RS05650

20. Pyrophosphate:acetate phosphotransferase
   Acetate + Diphosphate → Acetyl phosphate + hydrogenphosphate  (cytosol)
   Genes: arcC [WP_013243674.1] or arcC [BP951000_RS03535]